AGORA2 Lactobacillus casei 21 1: Plant polysaccharide degradation
Organism: Lactobacillus casei 21 1
10 reactions and 25 genes.
Reactions are grouped by the subsystem they have in other AGORA2 strains.

reaction | equation | compartment | EC | gene rule | PMID
UDP-apiose:apigenin 7-O-beta-D-glucoside 2-O-beta-D-apiofuranosyltransferase | Apigenin 7-O-beta-D-glucoside + UDP-apiose <=> Apigenin 7-O-[beta-D-apiosyl-(1->2)-beta-D-glucoside] + H+ + UDP | cytoplasm | - | LCA211_RS10990 | -
Digalacturonate hydrolase | Digalacturonate + H2O <=> 2 D-Galacturonate | cytoplasm | - | LCA211_RS09950 | -
a-galactosidase (melibiose) | H2O + Melibiose => D-Galactose + D-glucose | cytoplasm | 3.2.1.22 | LCA211_RS09685 or WP_003570637.1 or LCA211_RS0114960 or WP_003569726.1 or WP_003570979.1 or LCA211_RS0114595 or LCA211_RS0115320 or LCA211_RS05145 | -
a-galactosidase (stachyose) | H2O + Stachyose <=> D-Galactose + Raffinose | cytoplasm | 3.2.1.22 | LCA211_RS0114595 or WP_003570979.1 or LCA211_RS05145 or LCA211_RS0115320 or LCA211_RS0114960 or WP_003570637.1 or WP_003569726.1 or LCA211_RS09685 | -
Raffinose galactohydrolase | H2O + Raffinose => D-Galactose + Sucrose | cytoplasm | 3.2.1.22 | WP_003569726.1 or LCA211_RS0114960 or WP_003570637.1 or LCA211_RS09685 or LCA211_RS05145 or LCA211_RS0115320 or LCA211_RS0114595 or WP_003570979.1 | -
sucrose hydrolyzing enzyme | H2O + Sucrose => D-Fructose + D-glucose | cytoplasm | 3.2.1.26 | LCA211_RS10020 or WP_003571598.1 or WP_003569582.1 or LCA211_RS02550 or LCA211_RS09975 or WP_025598699.1 or LCA211_RS02600 or LCA211_RS02230 or WP_003571589.1 or LCA211_RS13770 or LCA211_RS01885 or WP_003566826.1 or WP_003571802.1 or LCA211_RS06335 | -
Beta-2-1 fructan degradation, extracellular | 2 H2O + Kestose (2 fru, 1 glc inulin-type fructo-oligosaccharide) => 2 D-Fructose + D-glucose | extracellular | 3.2.1.65 | - | -
Beta-2-1 fructan degradation, extracellular | 4 H2O + Kestopentaose (4 fru, 1 glc inulin-type fructo-oligosaccharide) => 4 D-Fructose + D-glucose | extracellular | 3.2.1.65 | - | -
Beta-2-1 fructan degradation, extracellular | 3 H2O + Kestotetraose (3 fru, 1 glc inulin-type fructo-oligosaccharide) => 3 D-Fructose + D-glucose | extracellular | 3.2.1.65 | - | -
Vicianin hydrolase | Benzaldehyde cyanohydrin + Vicianose <=> H2O + (R)-Vicianin | cytoplasm | - | LCA211_RS02425 | -

Genes: LCA211_RS10990, LCA211_RS09950, LCA211_RS09685, WP_003570637.1, LCA211_RS0114960, WP_003569726.1, WP_003570979.1, LCA211_RS0114595, LCA211_RS0115320, LCA211_RS05145, LCA211_RS10020, WP_003571598.1, WP_003569582.1, LCA211_RS02550, LCA211_RS09975, WP_025598699.1, LCA211_RS02600, LCA211_RS02230, WP_003571589.1, LCA211_RS13770, LCA211_RS01885, WP_003566826.1, WP_003571802.1, LCA211_RS06335, LCA211_RS02425